# Teichoic acid biosynthesis - Pandoraea sp. XY-2
KEGG pathway pand00552
Organism: Pandoraea sp. XY-2 (Prokaryotes > Bacteria > Betaproteobacteria > Pandoraea)
Projected from a reference pathway through KEGG orthologs, so not all of it need apply to this organism.
Class: Metabolism > Glycan biosynthesis and metabolism

## Reactions
- di-trans,poly-cis-Undecaprenyl diphosphate => di-trans,poly-cis-Undecaprenyl phosphate. di-trans,poly-cis-Undecaprenyl diphosphate + H2O <=> di-trans,poly-cis-Undecaprenyl phosphate + Orthophosphate (R05627, EC 3.6.1.27). Catalysed by undecaprenyl-diphosphatase: DRB87_00485, DRB87_19230; undecaprenyl-diphosphatase: DRB87_05245, DRB87_00325.
- UDP-N-acetyl-alpha-D-glucosamine => UDP-2-acetamido-4-dehydro-2,6-dideoxyglucose. UDP-N-acetyl-alpha-D-glucosamine <=> UDP-2-acetamido-4-dehydro-2,6-dideoxyglucose + H2O (R10266, EC 4.2.1.135). Catalysed by UDP-N-acetylglucosamine 4,6-dehydratase: DRB87_21930.
